One subsystem of Enterobacter-Hormaechei (paromita98/RECONSTRUCTION-OF-GENOME-SCALE-METABOLIC-MODEL), a genome-scale metabolic model of Enterobacter hormaechei: 6 reactions and 3 genes.

- Adenylosuccinate <=> AMP + Fumarate in the cytosol. N6-(1,2-dicarboxyethyl)AMP AMP-lyase (fumarate-forming) (EC 4.3.2.2), encoded by NZ_CP035385_1_1800037_1798673.
- SAICAR <=> H+ + Fumarate + AICAR in the cytosol. 1-(5'-Phosphoribosyl)-5-amino-4-(N-succinocarboxamide)-imidazole AMP-lyase (EC 4.3.2.2), encoded by NZ_CP035385_1_1800037_1798673.
- 10-Formyltetrahydrofolate + AICAR <=> Tetrahydrofolate + FAICAR in the cytosol. 10-Formyltetrahydrofolate:5'-phosphoribosyl-5-amino-4-imidazolecarboxamide formyltransferase (EC 2.1.2.3), encoded by NZ_CP035385_1_274530_272944.
- H2O + IMP <=> FAICAR in the cytosol. IMP 1,2-hydrolase (decyclizing) (EC 3.5.4.10), encoded by NZ_CP035385_1_274530_272944.
- ATP + H2CO3 + AIR => Phosphate + H+ + ADP + 5'-Phosphoribosyl-4-carboxy-5-aminoimidazole in the cytosol. NCAIR synthetase and NCAIR mutase (EC 6.3.4.18), no gene assigned.
- ATP + L-Aspartate + 5'-Phosphoribosyl-4-carboxy-5-aminoimidazole => Phosphate + H+ + ADP + SAICAR in the cytosol. 1-(5-Phosphoribosyl)-5-amino-4-carboxyimidazole:L-aspartate ligase (ADP-forming) (EC 6.3.2.6), encoded by NZ_CP035385_1_3406647_3405940.

Subsystem: IMPSYN-HIGH-HCO3